Cardiolipin Biosynthesis CL(18:1(9Z)/18:0/20:4(5Z,8Z,11Z,14Z)/20:4(5Z,8Z,11Z,14Z)) (SMP0094439, PW095460)

Organism: Rattus norvegicus
Category: Metabolic

Description
Cardiolipin (CL) is an important component of the inner mitochondrial membrane where it constitutes about 20% of the total lipid composition. It is essential for the optimal function of numerous enzymes that are involved in mitochondrial energy metabolism (Wikipedia). Cardiolipin biosynthesis occurs mainly in the mitochondria, but there also exists an alternative synthesis route for CDP-diacylglycerol that takes place in the endoplasmic reticulum. This second route may supplement this pathway. All membrane-localized enzymes are coloured dark green in the image. First, dihydroxyacetone phosphate (or glycerone phosphate) from glycolysis is used by the cytosolic enzyme glycerol-3-phosphate dehydrogenase [NAD(+)] to synthesize sn-glycerol 3-phosphate. Second, the mitochondrial outer membrane enzyme glycerol-3-phosphate acyltransferase esterifies an acyl-group to the sn-1 position of sn-glycerol 3-phosphate to form 1-acyl-sn-glycerol 3-phosphate (lysophosphatidic acid or LPA). Third, the enzyme 1-acyl-sn-glycerol-3-phosphate acyltransferase converts LPA into phosphatidic acid (PA or 1,2-diacyl-sn-glycerol 3-phosphate) by esterifying an acyl-group to the sn-2 position of the glycerol backbone. PA is then transferred to the inner mitochondrial membrane to continue cardiolipin synthesis. Fourth, magnesium-dependent phosphatidate cytidylyltransferase catalyzes the conversion of PA into CDP-diacylglycerol. Fifth, CDP-diacylglycerol--glycerol-3-phosphate 3-phosphatidyltransferase synthesizes phosphatidylglycerophosphate (PGP). Sixth, phosphatidylglycerophosphatase and protein-tyrosine phosphatase dephosphorylates PGP to form phosphatidylglycerol (PG). Last, cardiolipin synthase catalyzes the synthesis of cardiolipin by transferring a phosphatidyl group from a second CDP-diacylglycerol to PG. It requires a divalent metal cation cofactor.

Proteins
Phosphatidate cytidylyltransferase (Cds2, G3V8W2); Phosphatidylglycerophosphatase and protein-tyrosine phosphatase 1 (Ptpmt1, G3V7B6); CDP-diacylglycerol--glycerol-3-phosphate 3-phosphatidyltransferase (Pgs1, D4A5W8); Cardiolipin synthase (CMP-forming) (Crls1, Q5U2V5); Glycerol-3-phosphate dehydrogenase [NAD(+)] (Gpd1l, D3ZAP9); Glycerol-3-phosphate acyltransferase 2, mitochondrial (Gpat2, D3ZI76); 1-acylglycerol-3-phosphate O-acyltransferase 1

Metabolites
CDP-DG(18:1(9Z)/18:0); CDP-DG(20:4(5Z,8Z,11Z,14Z)/20:4(5Z,8Z,11Z,14Z)); CL(18:1(9Z)/18:0/20:4(5Z,8Z,11Z,14Z)/20:4(5Z,8Z,11Z,14Z)); Coenzyme A; Cytidine monophosphate; Cytidine triphosphate; Dihydroxyacetone phosphate; Glycerol 3-phosphate; Hydrogen Ion; LPA(18:1(9Z)/0:0); NAD; NADH; Oleoyl-CoA; PA(18:1(9Z)/18:0); PG(18:1(9Z)/18:0); PGP(18:1(9Z)/18:0); Phosphate; Pyrophosphate; Stearoyl-CoA; Water

Reactions and transport
1. NADH + Dihydroxyacetone phosphate + Hydrogen Ion => NAD + Glycerol 3-phosphate; catalysed by Glycerol-3-phosphate dehydrogenase [NAD(+)], cytoplasmic (Gpd1l)
2. Oleoyl-CoA + Glycerol 3-phosphate => Coenzyme A + LPA(18:1(9Z)/0:0); catalysed by Glycerol-3-phosphate acyltransferase 2, mitochondrial (Gpat2)
3. LPA(18:1(9Z)/0:0) + Stearoyl-CoA => Coenzyme A + PA(18:1(9Z)/18:0); catalysed by 1-acylglycerol-3-phosphate O-acyltransferase 1
4. Transport: PA(18:1(9Z)/18:0) [Mitochondrial Outer Membrane] => PA(18:1(9Z)/18:0) [Mitochondrial Inner Membrane]
5. Cytidine triphosphate + PA(18:1(9Z)/18:0) => CDP-DG(18:1(9Z)/18:0) + Pyrophosphate; catalysed by Phosphatidate cytidylyltransferase (Cds2); EC 2.7.7.41
6. CDP-DG(18:1(9Z)/18:0) + Glycerol 3-phosphate => Cytidine monophosphate + PGP(18:1(9Z)/18:0); catalysed by CDP-diacylglycerol--glycerol-3-phosphate 3-phosphatidyltransferase (Pgs1); EC 2.7.8.5
7. Water + PGP(18:1(9Z)/18:0) => PG(18:1(9Z)/18:0) + Phosphate; catalysed by Phosphatidylglycerophosphatase and protein-tyrosine phosphatase 1 (Ptpmt1)
8. PG(18:1(9Z)/18:0) + CDP-DG(20:4(5Z,8Z,11Z,14Z)/20:4(5Z,8Z,11Z,14Z)) => Cytidine monophosphate + CL(18:1(9Z)/18:0/20:4(5Z,8Z,11Z,14Z)/20:4(5Z,8Z,11Z,14Z)); catalysed by Cardiolipin synthase (CMP-forming) (Crls1)

Linked pathways
Glycolysis via Dihydroxyacetone phosphate